One subsystem of Oxford Tomato Core Model (nadinetoepfer/mmon-gcm), a genome-scale metabolic model of an organism or community that the file does not name: 3 reactions.

1. FORMATETHFLIG-RXN:Formate--tetrahydrofolate ligase, EC 6.3.4.3
   Formate [plastid] + 0.1 aATP [plastid] + Tetrahydrofolate [plastid] + 0.9 ATP [plastid] + 0.4 H+ [plastid] -> 0.8 ADP [plastid] + 0.2 aADP [plastid] + 10-FORMYL-THF [plastid] + 0.3 aPi [cytoplasm] + 0.7 Pi [cytoplasm]

2. METHYLENETHFDEHYDROG-NADP-RXN:Methylenetetrahydrofolate dehydrogenase (NADP+), EC 1.5.1.5
   NADP + METHYLENE-THF -> NADPH + 5-10-METHENYL-THF  (cytoplasm)

3. METHENYLTHFCYCLOHYDRO-RXN:Methenyltetrahydrofolate cyclohydrolase, EC 3.5.4.9
   H2O + 5-10-METHENYL-THF -> 10-FORMYL-THF + H+  (cytoplasm)

Subsystem: formaldehyde oxidation V (tetrahydrofolate pathway)